Purine metabolism in Gardnerella vaginalis
Subsystem of 2702.524 (emmamglass/bacterialvaginosis_interactions), a genome-scale metabolic model of Gardnerella vaginalis. It holds 61 reactions and 55 genes.
The model file names no subsystems; reactions are grouped by the subsystem or pathway that their identifiers have in BiGG, VMH, KEGG or MetaCyc, so a group may be only a fragment of its pathway.
The model names genes by KEGG entries, such as gvg:HMPREF0421_20883. These are probably homologs, not this organism's own genes.

1. 5-carboxyamino-1-(5-phospho-D-ribosyl)imidazole carboxymutase (rxn05115_c), EC 5.4.99.18
   5'-Phosphoribosyl-4-carboxy-5-aminoimidazole => 5-phosphoribosyl-5-carboxyaminoimidazole + H+  (cytosol)
   Genes: gvg:HMPREF0421_20883

2. 3.6.4.9-RXN (rxn38233_c), EC 3.6.1.15, 3.6.1.3, 3.6.1.5
   H2O + ATP => ADP + Phosphate + H+  (cytosol)
   Genes: cmq:B840_02390 or cben:EG339_12470 or cki:Calkr_2296

3. 2'-Deoxyguanosine 5'-diphosphate:oxidized-thioredoxin (rxn30429_c), EC 1.17.4.1
   GDP + trdrd <=> dGDP + H2O + trdox  (cytosol)
   Genes: gvh:HMPREF9231_0189 or mev:Metev_0772 or gvg:HMPREF0421_21333

4. Dgmp Phosphotransferase (rxn32939_c), EC 2.7.4.12, 2.7.4.8
   dGMP + ATP + H+ <=> ADP + dGDP  (cytosol)
   Genes: gvg:HMPREF0421_20760

5. dATP:pyruvate O2-phosphotransferase (rxn35430_c), EC 2.7.1.40
   Phosphoenolpyruvate + H+ + dGDP <=> Pyruvate + dGTP  (cytosol)
   Genes: gvg:HMPREF0421_20976

6. GTP:pyruvate 2-O-phosphotransferase (rxn35442_c), EC 2.7.1.40
   GDP + Phosphoenolpyruvate + H+ <=> Pyruvate + GTP  (cytosol)
   Genes: gvg:HMPREF0421_20976

7. dATP:pyruvate 2-O-phosphotransferase (rxn35439_c), EC 2.7.1.40
   Phosphoenolpyruvate + H+ + dADP <=> dATP + Pyruvate  (cytosol)
   Genes: gvg:HMPREF0421_20976

8. 2'-Deoxyguanosine 5'-triphosphate diphosphohydrolase (rxn32974_c), EC 3.6.1.-, 3.6.1.19
   dGTP + H2O => PPi + 2 H+ + dGMP  (cytosol)
   Genes: gvh:HMPREF9231_1158 or cst:CLOST_0588

9. 2'-Deoxyguanosine 5'-monophosphate phosphohydrolase (rxn32378_c), EC 3.1.3.5
   H2O + dGMP => Deoxyguanosine + Phosphate  (cytosol)
   Genes: bih:BIP78_1623

10. dGTP triphosphohydrolase (rxn01352_c), EC 3.1.5.1
   H2O + dGTP <=> Triphosphate + Deoxyguanosine + H+  (cytosol)
   Genes: gvg:HMPREF0421_20910

11. 2'-Deoxyadenosine 5'-diphosphate:oxidized-thioredoxin (rxn30428_c), EC 1.17.4.1
   ADP + trdrd <=> dADP + H2O + trdox  (cytosol)
   Genes: gvh:HMPREF9231_0189 or mev:Metev_0772 or gvg:HMPREF0421_21333

12. Atp:Damp Phosphotransferase (rxn32473_c), EC 2.7.4.11, 2.7.4.3
   ATP + H+ + dAMP <=> ADP + dADP  (cytosol)
   Genes: gvg:HMPREF0421_21262

13. Adenylate Cyclase, Nucleus (rxn35429_c), EC 4.6.1.1
   ATP => cAMP + PPi + H+  (cytosol)
   Genes: arp:NIES39_A07050 or ter:Tery_3412 or aba:Acid345_2395 or teh:GKE56_07695

14. Guanylate Cyclase, Nucleus (rxn35443_c), EC 4.6.1.1, 4.6.1.2
   GTP => cGMP + PPi + H+  (cytosol)
   Genes: arp:NIES39_A07050 or ter:Tery_3412 or aba:Acid345_2395 or teh:GKE56_07695

15. Sulfate Adenylyltransferase (rxn33490_c), EC 2.7.7.4
   APS + PPi => Sulfate + ATP  (cytosol)
   Genes: abq:ABAZ39_06030 or pmob:HG718_01310 or azt:TSH58p_03810 or rpe:RPE_1761 or gak:X907_0578

16. Adenylylsulfate Kinase (rxn27688_c), EC 2.7.1.25
   ATP + APS <=> 3-phosphoadenylylsulfate + ADP + H+  (cytosol)
   Genes: abq:ABAZ39_06030 or pmob:HG718_01310 or azt:TSH58p_03810 or rpe:RPE_1761 or gak:X907_0578

17. Gtp Diphosphokinase (rxn33193_c), EC 2.7.6.5
   ATP + GTP <=> Guanosine 5'-triphosphate,3'-diphosphate + AMP + 2 H+  (cytosol)
   Genes: gvg:HMPREF0421_21112 or gvh:HMPREF9231_0928 or gvh:HMPREF9231_0300

18. Guanosine-5'-Triphosphate,3'-Diphosphate Pyrophosphatase (rxn33412_c), EC 3.6.1.11, 3.6.1.40
   H2O + Guanosine 5'-triphosphate,3'-diphosphate => Phosphate + H+ + Guanosine 3',5'-bis(diphosphate)  (cytosol)
   Genes: gvg:HMPREF0421_20721

19. Guanosine-3',5'-bis(diphosphate) 3'-pyrophosphohydrolase (rxn33062_c), EC 3.1.7.2
   Guanosine 3',5'-bis(diphosphate) + H2O => PPi + GDP  (cytosol)
   Genes: gvh:HMPREF9231_0928

20. Phosphoribosylaminoimidazole-Succinocarboxamide Synthetase (rxn37546_c), EC 6.3.2.6
   ATP + L-Aspartate + 5'-Phosphoribosyl-4-carboxy-5-aminoimidazole => SAICAR + ADP + Phosphate + 2 H+  (cytosol)
   Genes: gvh:HMPREF9231_0695

21. 6-N-(1,2-Dicarboxyethyl)Amp Amp-Lyase (rxn35698_c), EC 4.3.2.2
   SAICAR <=> Fumarate + AICAR  (cytosol)
   Genes: gvh:HMPREF9231_0908

22. 6-N-(1,2-dicarboxyethyl)AMP AMP-lyase (rxn27708_c), EC 4.3.2.2
   Adenylosuccinate <=> AMP + Fumarate  (cytosol)
   Genes: gvh:HMPREF9231_0908

23. 10-Formyltetrahydrofolate:5'-phosphoribosyl-5-amino-4- (rxn27692_c), EC 2.1.2.3
   10-Formyltetrahydrofolate + AICAR <=> FAICAR + Tetrahydrofolate  (cytosol)
   Genes: gvh:HMPREF9231_0718

24. Phosphoribosylglycinamide Formyltransferase (rxn32750_c), EC 2.1.2.2
   10-Formyltetrahydrofolate + GAR <=> H+ + Tetrahydrofolate + N-Formyl-GAR  (cytosol)
   Genes: gvh:HMPREF9231_0696

25. Phosphoribosylformylglycinamidine Synthase (rxn32174_c), EC 6.3.5.3
   H2O + ATP + L-Glutamine + N-Formyl-GAR => ADP + Phosphate + L-Glutamate + H+ + 5'-Phosphoribosylformylglycinamidine  (cytosol)
   Genes: gvg:HMPREF0421_20874

26. Phosphoribosylformylglycinamidine Cyclo-Ligase (rxn32851_c), EC 6.3.3.1
   5'-Phosphoribosylformylglycinamidine + ATP <=> AIR + ADP + Phosphate + H+  (cytosol)
   Genes: erm:EYR00_11420 or gvh:HMPREF9231_0692 or clt:CM240_2724 or ruk:A4V00_16220

27. 5-Amino-1-(5-Phospho-D-Ribosyl)Imidazole:Carbon-Dioxide Ligase (Adp-Forming) (rxn05114_c), EC 6.3.4.18
   ATP + H2CO3 + AIR => 5-phosphoribosyl-5-carboxyaminoimidazole + ADP + Phosphate + 2 H+  (cytosol)
   Genes: gvg:HMPREF0421_20882

28. IMP 1,2-hydrolase (decyclizing) (rxn30710_c), EC 2.1.2.3, 3.5.4.10
   FAICAR => H2O + IMP  (cytosol)
   Genes: gvh:HMPREF9231_0718

29. ADENYLOSUCCINATE-SYNTHASE-RXN (rxn27686_c), EC 6.3.4.4
   GTP + L-Aspartate + IMP => Adenylosuccinate + Phosphate + GDP + 2 H+  (cytosol)
   Genes: gvg:HMPREF0421_20055

30. 5'-AMP nucleotidase (rxn30907_c), EC 3.1.3.5, 3.1.3.99
   H2O + IMP <=> Phosphate + Inosine  (cytosol)
   Genes: bih:BIP78_1623

31. Inosinase (rxn37600_c), EC 3.2.2.1, 3.2.2.2
   Inosine + H2O <=> HYXN + beta-D-Ribofuranose  (cytosol)
   Genes: tta:Theth_1215 or gvh:HMPREF9231_1032 or gvh:HMPREF9231_0670 or gvg:HMPREF0421_21146

32. Hypoxanthine Phosphoribosyltransferase (rxn32969_c), EC 2.4.2.8
   PRPP + HYXN => PPi + H+ + IMP  (cytosol)
   Genes: gvg:HMPREF0421_20441

33. IMP dehydrogenase (rxn27944_c), EC 1.1.1.205
   H2O + NAD + IMP <=> NADH + H+ + XMP  (cytosol)
   Genes: gvh:HMPREF9231_0768 or gvg:HMPREF0421_20943

34. Gmp Synthetase (rxn27919_c), EC 6.3.4.1, 6.3.5.2
   ATP + NH3 + XMP => PPi + AMP + 3 H+ + GMP  (cytosol)
   Genes: gvh:HMPREF9231_0973

35. Guanylate Kinase (rxn32176_c), EC 2.7.4.8
   ATP + H+ + GMP <=> ADP + GDP  (cytosol)
   Genes: gvg:HMPREF0421_20760

36. 5'-AMP nucleotidase (rxn30908_c), EC 3.1.3.5
   H2O + GMP <=> Phosphate + Guanosine  (cytosol)
   Genes: bih:BIP78_1623

37. Guanosine ribohydrolase (rxn15229_c), EC 3.2.2.1
   Guanosine + H2O <=> Guanine + beta-D-Ribofuranose  (cytosol)
   Genes: tta:Theth_1215 or gvh:HMPREF9231_1032 or gvh:HMPREF9231_0670 or gvg:HMPREF0421_21146

38. Diphosphate 5-Phospho-Alpha-D-Ribosyltransferase (rxn32386_c), EC 2.4.2.22, 2.4.2.7, 2.4.2.8
   PRPP + Guanine => GMP + PPi + H+  (cytosol)
   Genes: gvh:HMPREF9231_0433 or syf:Synpcc7942_2454 or gvg:HMPREF0421_20854 or gvg:HMPREF0421_20441

39. N-Ribosyladenine Ribohydrolase (rxn37586_c), EC 3.2.2.1, 3.2.2.7
   Adenosine + H2O <=> Adenine + beta-D-Ribofuranose  (cytosol)
   Genes: tta:Theth_1215 or gvh:HMPREF9231_1032 or gvh:HMPREF9231_0670 or gvg:HMPREF0421_21146

40. Amp Phosphoribohydrolase (rxn15018_c), EC 3.2.2.4
   H2O + AMP <=> alpha-D-Ribose 5-phosphate + Adenine  (cytosol)
   Genes: prag:EKN56_03970

41. ADENPRIBOSYLTRAN-RXN (rxn38024_c), EC 2.4.2.7, 2.4.2.8
   PRPP + Adenine => PPi + AMP + H+  (cytosol)
   Genes: syf:Synpcc7942_2454 or gvg:HMPREF0421_20854 or gvg:HMPREF0421_20441

42. GMP synthase (rxn38134_c), EC 6.3.5.2
   H2O + ATP + L-Glutamine + XMP => PPi + AMP + L-Glutamate + 3 H+ + GMP  (cytosol)
   Genes: gvh:HMPREF9231_0973

43. Xanthosine 5'-Phosphate Phosphohydrolase (rxn33762_c), EC 3.1.3.5
   H2O + XMP => Phosphate + Xanthosine  (cytosol)
   Genes: bih:BIP78_1623

44. RXN0-363 (rxn32246_c), EC 3.2.2.1, 3.2.2.8
   Xanthosine + H2O <=> D-Ribose + XAN  (cytosol)
   Genes: tta:Theth_1215 or gvh:HMPREF9231_1032 or gvh:HMPREF9231_0670 or gvg:HMPREF0421_21146

45. Xmp:Pyrophosphate Phosphoribosyltransferase (rxn33365_c), EC 2.4.2.22, 2.4.2.8
   PRPP + XAN => XMP + PPi + H+  (cytosol)
   Genes: gvh:HMPREF9231_0433 or gvg:HMPREF0421_20441

46. 1-(5'-Phosphoribosyl)-5-Amino-4-Imidazolecarboxamide:Pyrophosphate Phosphoribosyltransferase (rxn03039_c), EC 2.4.2.7
   5-Amino-4-imidazolecarboxyamide + PRPP => AICAR + PPi + H+  (cytosol)
   Genes: syf:Synpcc7942_2454 or gvg:HMPREF0421_20854

47. Adp-Ribose Pyrophosphatase (rxn28560_c), EC 3.6.1.-, 3.6.1.13, 3.6.1.21
   ADPribose + H2O => AMP + 2 H+ + ribose-5-phosphate  (cytosol)
   Genes: abf:AMK58_07700

48. 2'-Deoxyinosine-5'-triphosphate pyrophosphohydrolase (rxn02518_c), EC 3.6.1.-, 3.6.1.19
   dITP + H2O => dIMP + PPi + 2 H+  (cytosol)
   Genes: gvh:HMPREF9231_1158 or cst:CLOST_0588

49. GTP diphosphohydrolase (diphosphate-forming) (rxn33568_c), EC 3.6.1.19, 3.6.1.8
   H2O + GTP => PPi + 2 H+ + GMP  (cytosol)
   Genes: gvh:HMPREF9231_1158 or cst:CLOST_0588

50. Inosine 5'-triphosphate pyrophosphohydrolase (rxn32148_c), EC 3.6.1.-, 3.6.1.19, 3.6.1.8
   ITP + H2O => PPi + 2 H+ + IMP  (cytosol)
   Genes: gvh:HMPREF9231_1158 or cst:CLOST_0588

51. 5'-Nucleotidase (rxn31973_c), EC 3.1.3.5
   H2O + AMP => Phosphate + Adenosine  (cytosol)
   Genes: bih:BIP78_1623

52. 2'-Deoxyadenosine 5'-monophosphate phosphohydrolase (rxn33474_c), EC 3.1.3.5
   dAMP + H2O => Deoxyadenosine + Phosphate  (cytosol)
   Genes: bih:BIP78_1623

53. Adenylokinase (rxn27685_c), EC 2.7.4.3
   ATP + AMP + H+ <=> 2 ADP  (cytosol)
   Genes: gvg:HMPREF0421_21262

54. Glutamine Ribosylpyrophosphate 5-Phosphate Amidotransferase (rxn28100_c), EC 2.4.2.14
   H2O + L-Glutamine + PRPP => 5-Phosphoribosylamine + PPi + L-Glutamate + H+  (cytosol)
   Genes: gvg:HMPREF0421_20875

55. Phosphoribosylglycinamide Synthetase (rxn27916_c), EC 6.3.4.13
   ATP + Glycine + 5-Phosphoribosylamine => GAR + ADP + Phosphate + H+  (cytosol)
   Genes: gvg:HMPREF0421_20877

56. APS:ATP adenylyltransferase (rxn35431_c), EC 2.7.7.53
   ATP + APS => AppppA + Sulfate + H+  (cytosol)
   Genes: cef:CE0265

57. P1,P4-Bis(5'-Adenosyl)-Tetraphosphate Adenylohydrolase (rxn00133_c), EC 3.6.1.17, 3.6.1.61
   H2O + AppppA <=> ATP + AMP + H+  (cytosol)
   Genes: pas:Pars_2202

58. ADP:ATP adenylyltransferase (rxn35428_c), EC 2.7.7.53
   ATP + ADP => Phosphate + H+ + AppppA  (cytosol)
   Genes: cef:CE0265

59. P1,P4-Bis(5'-nucleosyl)-tetraphosphate nucleotidohydrolase (rxn02020_c), EC 3.6.1.17
   XppppX + H2O => H+ + XMP + XTP  (cytosol)
   Genes: pas:Pars_2202

60. XTP pyrophosphohydrolase (rxn01962_c), EC 3.6.1.-, 3.6.1.19, 3.6.1.66
   XTP + H2O => PPi + 2 H+ + XMP  (cytosol)
   Genes: gvh:HMPREF9231_1158 or cst:CLOST_0588

61. Bis(5'-Nucleosyl)-Tetraphosphatase (Asymmetrical) (rxn32324_c), EC 3.6.1.17
   GppppG + H2O => GTP + H+ + GMP  (cytosol)
   Genes: pas:Pars_2202